Mismatch repair - Bacillus sp. SDLI1
KEGG pathway bacs03430
Organism: Bacillus sp. SDLI1 (Prokaryotes > Bacteria > Bacilli > Bacillus)
The steps and any description are KEGG's general ones. This genome's genes are matched to them by orthology.
Class: Genetic Information Processing > Replication and repair

DNA mismatch repair (MMR) is a highly conserved biological pathway that plays a key role in maintaining genomic stability. MMR corrects DNA mismatches generated during DNA replication, thereby preventing mutations from becoming permanent in dividing cells. MMR also suppresses homologous recombination and was recently shown to play a role in DNA damage signaling. Defects in MMR are associated with genome-wide instability, predisposition to certain types of cancer including HNPCC, resistance to certain chemotherapeutic agents, and abnormalities in meiosis and sterility in mammalian systems. The Escherichia coli MMR pathway has been extensively studied and is well characterized. In E. coli, the mismatch-activated MutS-MutL-ATP complex licenses MutH to incise the nearest unmethylated GATC sequence. UvrD and an exonuclease generate a gap. This gap is filled by pol III and DNA ligase. The GATC sites are then methylated by Dam. Several human MMR proteins have been identified based on their homology to E. coli MMR proteins. These include human homologs of MutS and MutL. Although E. coli MutS and MutL proteins are homodimers, human MutS and MutL homologs are heterodimers. The role of hemimethylated dGATC sites as a signal for strand discrimination is not conserved from E. coli to human. Human MMR is presumed to be nick-directed in vivo, and is thought to discriminate daughter and template strands using a strand-specific nick.

## Genes
* AUL54_02100: DNA mismatch repair protein MutS [K03555]
* AUL54_16950: recombination and DNA strand exchange inhibitor protein [K07456]
* AUL54_02095: DNA mismatch repair protein MutL [K03572]
* AUL54_14300: helicase [K03657; EC 5.6.2.4]
* AUL54_07285: ATP-dependent DNA helicase PcrA [K03657; EC 5.6.2.4]
* AUL54_04710: ATP-dependent DNA helicase Rep [K03657; EC 5.6.2.4]
* AUL54_18520: exodeoxyribonuclease VII large subunit [K03601; EC 3.1.11.6]
* AUL54_18525: exodeoxyribonuclease VII small subunit [K03602; EC 3.1.11.6]
* AUL54_17450: single-stranded-DNA-specific exonuclease RecJ [K07462; EC 3.1.-.-]
* AUL54_20310: single-stranded-DNA-specific exonuclease RecJ [K07462; EC 3.1.-.-]
* AUL54_10850: single-stranded DNA-binding protein [K03111]
* AUL54_00005: DNA polymerase [K02337; EC 2.7.7.7]
* dnaE (AUL54_16640): DNA polymerase III subunit alpha [K02337; EC 2.7.7.7]
* polC (AUL54_02330): DNA polymerase III subunit alpha [K03763; EC 2.7.7.7]
* AUL54_10760: DNA polymerase III subunit beta [K02338; EC 2.7.7.7]
* AUL54_10630: DNA polymerase III subunit gamma/tau [K02343; EC 2.7.7.7]
* AUL54_17930: DNA polymerase III subunit delta [K02340; EC 2.7.7.7]
* AUL54_10545: DNA polymerase III subunit delta' [K02341; EC 2.7.7.7]
* ligA (AUL54_07280): DNA ligase (NAD(+)) LigA [K01972; EC 6.5.1.2]
